Pathway: Metabolic pathways - Collimonas arenae (part 6 of 8)
KEGG pathway care01100
Organism: Collimonas arenae (Prokaryotes > Bacteria > Betaproteobacteria > Collimonas)
The steps and any description are KEGG's general ones. This genome's genes are matched to them by orthology.

Further reactions
* 2-Oxoadipate <=> Glutaryl-CoA. 2-Oxoadipate + CoA + NAD+ <=> Glutaryl-CoA + CO2 + NADH + H+ (R01933, EC 1.2.1.-). Catalysed by dihydrolipoyl dehydrogenase: LT85_2893, LT85_4069; 2-oxoglutarate dehydrogenase E2 component (dihydrolipoamide succinyltransferase): LT85_2894.
* Malonyl-[acyl-carrier protein] + Hexadecanoyl-[acp] <=> 3-Oxostearoyl-[acp]. Hexadecanoyl-[acp] + Malonyl-[acyl-carrier protein] <=> 3-Oxostearoyl-[acp] + Acyl-carrier protein + CO2 (R07762, EC 2.3.1.179, 2.3.1.41). Catalysed by 3-oxoacyl-[acyl-carrier-protein] synthase I: LT85_2721; 3-oxoacyl-[acyl-carrier-protein] synthase II: LT85_1696, LT85_2718.
* 3-Oxostearoyl-[acp] <=> (3R)-3-Hydroxyoctadecanoyl-[acyl-carrier protein]. 3-Oxostearoyl-[acp] + NADPH + H+ <=> (3R)-3-Hydroxyoctadecanoyl-[acyl-carrier protein] + NADP+ (R07763, EC 1.1.1.100). Catalysed by 3-oxoacyl-[acyl-carrier protein] reductase: LT85_1694, LT85_2440, LT85_2719, LT85_3588, LT85_3975.
* (3R)-3-Hydroxyoctadecanoyl-[acyl-carrier protein] <=> (2E)-Octadecenoyl-[acp]. (3R)-3-Hydroxyoctadecanoyl-[acyl-carrier protein] <=> (2E)-Octadecenoyl-[acp] + H2O (R07764, EC 2.3.1.-, 4.2.1.-). Catalysed by 3-hydroxyacyl-[acyl-carrier-protein] dehydratase: LT85_3419.
* (2E)-Octadecenoyl-[acp] <=> Octadecanoyl-[acyl-carrier protein]. (2E)-Octadecenoyl-[acp] + NADH + H+ <=> Octadecanoyl-[acyl-carrier protein] + NAD+ (R07765, EC 1.3.1.9). Catalysed by enoyl-[acyl-carrier protein] reductase I: LT85_3304.
* Retinol <=> Retinal. Retinol + NAD+ <=> Retinal + NADH + H+ (R02124, EC 1.1.1.1). Catalysed by S-(hydroxymethyl)glutathione dehydrogenase / alcohol dehydrogenase: LT85_2198.
* CoA <=> Acyl-carrier protein. CoA + Apo-[acyl-carrier protein] <=> Adenosine 3',5'-bisphosphate + Acyl-carrier protein (R01625, EC 2.7.8.7, 2.7.8.-). Catalysed by holo-[acyl-carrier protein] synthase: LT85_1711; enterobactin synthetase component D / holo-[acyl-carrier protein] synthase: entD (LT85_3375); 4'-phosphopantetheinyl transferase: LT85_0335, LT85_1878, LT85_2717.
* Acetoacetyl-CoA <=> Acetoacetate. Succinyl-CoA + Acetoacetate <=> Succinate + Acetoacetyl-CoA (R00410, EC 2.8.3.5). Catalysed by 3-oxoacid CoA-transferase subunit A: LT85_3125; 3-oxoacid CoA-transferase subunit B: LT85_3124.
* (S)-3-Hydroxybutanoyl-CoA <=> (R)-3-Hydroxybutanoyl-CoA (R03276, EC 5.1.2.3). Catalysed by 3-hydroxyacyl-CoA dehydrogenase / enoyl-CoA hydratase / 3-hydroxybutyryl-CoA epimerase: LT85_3596.
* (R)-3-Hydroxybutanoyl-CoA <=> Poly-beta-hydroxybutyrate. n (R)-3-Hydroxybutanoyl-CoA <=> Poly-beta-hydroxybutyrate + n CoA (R04254, EC 2.3.1.304). Catalysed by poly[(R)-3-hydroxyalkanoate] polymerase subunit PhaC: LT85_2876.
* Poly-beta-hydroxybutyrate <=> (R)-3-((R)-3-Hydroxybutanoyloxy)butanoate. Poly-beta-hydroxybutyrate + H2O <=> Poly[(R)-3-hydroxybutanoate]x + (R)-3-((R)-3-Hydroxybutanoyloxy)butanoate (R05118, EC 3.1.1.75). Catalysed by poly(3-hydroxybutyrate) depolymerase: LT85_2080, LT85_4374.
* 3-Oxopropanoate <=> beta-Alanine. L-Alanine + 3-Oxopropanoate <=> Pyruvate + beta-Alanine (R00907, EC 2.6.1.18). Catalysed by beta-alanine--pyruvate transaminase: LT85_0068, LT85_3951.
* 3-Oxopropanoate <=> beta-Alanine. beta-Alanine + 2-Oxoglutarate <=> 3-Oxopropanoate + L-Glutamate (R00908, EC 2.6.1.19). Catalysed by 4-aminobutyrate aminotransferase: LT85_4940.
* Propanoyl-CoA <=> (S)-Methylmalonyl-CoA. (S)-Methylmalonyl-CoA <=> Propanoyl-CoA + CO2 (R00923, EC 4.1.1.-). Catalysed by methylmalonyl-CoA decarboxylase: LT85_0269.
* Methylmalonate <=> (R)-Methylmalonyl-CoA. Methylmalonate + CoA + ATP <=> (R)-Methylmalonyl-CoA + AMP + Diphosphate (R03383, EC 6.2.1.-). Catalysed by malonyl-CoA/methylmalonyl-CoA synthetase: LT85_1068.
* Propanoyl-CoA <=> 2-Methylacetoacetyl-CoA. Propanoyl-CoA + Acetyl-CoA <=> CoA + 2-Methylacetoacetyl-CoA (R00927, EC 2.3.1.16). Catalysed by acetyl-CoA acyltransferase: LT85_3940, LT85_0592.
* 2,5-Dichloro-4-oxohex-2-enedioate <=> 2,5-Dichloro-carboxymethylenebut-2-en-4-olide. 2,5-Dichloro-carboxymethylenebut-2-en-4-olide + H2O <=> 2,5-Dichloro-4-oxohex-2-enedioate (R06835, EC 3.1.1.45). Catalysed by carboxymethylenebutenolidase: LT85_0799, LT85_2481.
* L-Glutamate <=> L-Glutamine. L-Glutamine + H2O <=> L-Glutamate + Ammonia (R00256, EC 6.3.5.5). Catalysed by carbamoyl-phosphate synthase large subunit: LT85_2094; carbamoyl-phosphate synthase small subunit: LT85_2093.
* L-Glutamate <=> D-Glutamate (R00260, EC 5.1.1.3). Catalysed by glutamate racemase: LT85_3867.
* 2-Oxoglutarate <=> L-Glutamate. 2 L-Glutamate + NADP+ <=> L-Glutamine + 2-Oxoglutarate + NADPH + H+ (R00114, EC 1.4.1.13). Catalysed by glutamate synthase (NADPH) large chain: LT85_0559; glutamate synthase (NADPH) small chain: LT85_0560.
* L-Glutamate <=> (S)-1-Pyrroline-5-carboxylate. (S)-1-Pyrroline-5-carboxylate + NAD+ + 2 H2O <=> L-Glutamate + NADH + H+ (R00707, EC 1.2.1.88). Catalysed by RHH-type transcriptional regulator, proline utilization regulon repressor / proline dehydrogenase / delta 1-pyrroline-5-carboxylate dehydrogenase: LT85_4975.
* 2-Oxoglutarate <=> L-Glutamate. L-Glutamate + NAD+ + H2O <=> 2-Oxoglutarate + Ammonia + NADH + H+ (R00243, EC 1.4.1.2, 1.4.1.3). Catalysed by glutamate dehydrogenase (NAD(P)+): LT85_4535; glutamate dehydrogenase: LT85_2633.
* Glyoxylate <=> 2-Hydroxy-3-oxopropanoate. 2 Glyoxylate <=> 2-Hydroxy-3-oxopropanoate + CO2 (R00013, EC 4.1.1.47). Catalysed by tartronate-semialdehyde synthase: LT85_3982.
* Glyoxylate <=> Glycolate. Glycolate + NADP+ <=> Glyoxylate + NADPH + H+ (R00465, EC 1.1.1.79). Catalysed by glyoxylate/hydroxypyruvate/2-ketogluconate reductase: LT85_1512; glyoxylate/hydroxypyruvate reductase: LT85_4848.
* L-erythro-4-Hydroxyglutamate <=> L-1-Pyrroline-3-hydroxy-5-carboxylate. L-1-Pyrroline-3-hydroxy-5-carboxylate + NAD+ + 2 H2O <=> L-erythro-4-Hydroxyglutamate + NADH + H+ (R04444, EC 1.2.1.88). Catalysed by RHH-type transcriptional regulator, proline utilization regulon repressor / proline dehydrogenase / delta 1-pyrroline-5-carboxylate dehydrogenase: LT85_4975.
* L-erythro-4-Hydroxyglutamate <=> L-1-Pyrroline-3-hydroxy-5-carboxylate. L-1-Pyrroline-3-hydroxy-5-carboxylate + NADP+ + 2 H2O <=> L-erythro-4-Hydroxyglutamate + NADPH + H+ (R04445, EC 1.2.1.88). Catalysed by RHH-type transcriptional regulator, proline utilization regulon repressor / proline dehydrogenase / delta 1-pyrroline-5-carboxylate dehydrogenase: LT85_4975.
* L-erythro-4-Hydroxyglutamate <=> L-4-Hydroxyglutamate semialdehyde. L-erythro-4-Hydroxyglutamate + NADH + H+ <=> L-4-Hydroxyglutamate semialdehyde + NAD+ + H2O (R05051, EC 1.2.1.88). Catalysed by RHH-type transcriptional regulator, proline utilization regulon repressor / proline dehydrogenase / delta 1-pyrroline-5-carboxylate dehydrogenase: LT85_4975.
* (4R)-4-Hydroxy-2-oxoglutarate <=> L-erythro-4-Hydroxyglutamate. D-Aspartate + (4R)-4-Hydroxy-2-oxoglutarate <=> Oxaloacetate + L-erythro-4-Hydroxyglutamate (R05053, EC 2.6.1.21). Catalysed by D-alanine transaminase: LT85_4777.
* Glyoxylate <=> Glycolate. Glycolate + Acceptor <=> Glyoxylate + Reduced acceptor (R00476, EC 1.1.99.14). Catalysed by glycolate dehydrogenase FAD-linked subunit: glcD; glycolate dehydrogenase FAD-binding subunit: glcE; glycolate dehydrogenase iron-sulfur subunit: glcF.
* L-Serine + Glyoxylate <=> Glycine + Hydroxypyruvate. L-Serine + Pyruvate <=> Hydroxypyruvate + L-Alanine (R00585, EC 2.6.1.51). Catalysed by alanine-glyoxylate transaminase / serine-glyoxylate transaminase / serine-pyruvate transaminase: LT85_0048.
* Glycolaldehyde <=> Glycolate. Glycolaldehyde + NAD+ + H2O <=> Glycolate + NADH + H+ (R01333, EC 1.2.1.21). Catalysed by lactaldehyde dehydrogenase / glycolaldehyde dehydrogenase: LT85_1434.
* Hydroxypyruvate <=> 2-Hydroxy-3-oxopropanoate (R01394, EC 5.3.1.22). Catalysed by hydroxypyruvate isomerase: LT85_3981.
* Glycine <=> L-2-Amino-3-oxobutanoic acid. Acetyl-CoA + Glycine <=> CoA + L-2-Amino-3-oxobutanoic acid (R00371, EC 2.3.1.29). Catalysed by glycine C-acetyltransferase: LT85_1871, LT85_2047.
* Glycine <=> L-Threonine. L-Threonine <=> Glycine + Acetaldehyde (R00751, EC 4.1.2.48). Catalysed by threonine aldolase: LT85_2056.
* Pyruvate <=> (S)-Lactate. (S)-Lactate + 2 Ferricytochrome c <=> Pyruvate + 2 Ferrocytochrome c + 2 H+ (R00196, EC 1.1.2.3). Catalysed by L-lactate dehydrogenase (cytochrome): LT85_2171.
* Acetate <=> Acetyl adenylate. ATP + Acetate <=> Diphosphate + Acetyl adenylate (R00316, EC 6.2.1.1). Catalysed by acetyl-CoA synthetase: LT85_1494, LT85_3863.
* Acetyl adenylate <=> Acetyl-CoA. Acetyl adenylate + CoA <=> AMP + Acetyl-CoA (R00236, EC 6.2.1.1). Catalysed by acetyl-CoA synthetase: LT85_1494, LT85_3863.
* Acetaldehyde <=> Acetate. Acetaldehyde + NAD+ + H2O <=> Acetate + NADH + H+ (R00710, EC 1.2.1.3). Catalysed by aldehyde dehydrogenase (NAD+): LT85_0030, LT85_0521.
* Phosphonoacetaldehyde <=> Phosphonoacetate. Phosphonoacetaldehyde + NAD+ + H2O <=> Phosphonoacetate + NADH + H+ (R04251, EC 1.2.1.-). Catalysed by phosphonoacetaldehyde dehydrogenase: LT85_0695.
* Phosphonoacetate <=> Acetate. Phosphonoacetate + H2O <=> Acetate + Orthophosphate (R00318, EC 3.11.1.2). Catalysed by phosphonoacetate hydrolase: LT85_0694.
* (S)-Lactate <=> Lactoyl-CoA. Lactoyl-CoA + Propanoate <=> (S)-Lactate + Propanoyl-CoA (R01449, EC 2.8.3.1). Catalysed by propionate CoA-transferase: LT85_2550.
* Methylglyoxal <=> Pyruvate. Methylglyoxal + NAD+ + H2O <=> Pyruvate + NADH + H+ (R00203, EC 1.2.1.22). Catalysed by lactaldehyde dehydrogenase / glycolaldehyde dehydrogenase: LT85_1434.
* Pyruvate <=> (R)-Lactate. (R)-Lactate + 2 Ferricytochrome c <=> Pyruvate + 2 Ferrocytochrome c + 2 H+ (R00197, EC 1.1.2.4). Catalysed by D-lactate dehydrogenase (cytochrome): LT85_0814.
* Acetyl phosphate <=> Acetate. Acetyl phosphate + H2O <=> Acetate + Orthophosphate (R00317, EC 3.6.1.7). Catalysed by acylphosphatase: LT85_2572.
* Pyruvate <=> Acetyl-CoA. Pyruvate + CoA + NAD+ <=> Acetyl-CoA + CO2 + NADH + H+ (R00209, EC 1.2.1.104). Catalysed by pyruvate dehydrogenase E1 component: LT85_3585, LT85_4072; dihydrolipoyl dehydrogenase: LT85_2893, LT85_4069; pyruvate dehydrogenase E2 component (dihydrolipoyllysine-residue acetyltransferase): LT85_4071.
* Pyruvate <=> L-Cysteine. L-Cysteine + H2O <=> Hydrogen sulfide + Pyruvate + Ammonia (R00782, EC 4.4.1.1, 4.4.1.13). Catalysed by cystathionine gamma-lyase: LT85_3219; cysteine-S-conjugate beta-lyase: LT85_2871, LT85_3041.
* L-Cystine <=> Thiocysteine. L-Cystine + H2O <=> Pyruvate + Ammonia + Thiocysteine (R02408, EC 4.4.1.1, 4.4.1.13). Catalysed by cystathionine gamma-lyase: LT85_3219; cysteine-S-conjugate beta-lyase: LT85_2871, LT85_3041.
* Pyruvate <=> D-Alanine. D-Alanine + 2-Oxoglutarate <=> Pyruvate + D-Glutamate (R01148, EC 2.6.1.21). Catalysed by D-alanine transaminase: LT85_4777.
* D-Alanine <=> D-Alanyl-D-alanine. ATP + 2 D-Alanine <=> ADP + Orthophosphate + D-Alanyl-D-alanine (R01150, EC 6.3.2.4). Catalysed by D-alanine-D-alanine ligase: LT85_4490.
* Pyruvate <=> D-Alanine. D-Amino acid + Pyruvate <=> 2-Oxo acid + D-Alanine (R01344, EC 2.6.1.21). Catalysed by D-alanine transaminase: LT85_4777.
* Pyruvate <=> Mercaptopyruvate. Mercaptopyruvate + Thioredoxin <=> Hydrogen sulfide + Pyruvate + Thioredoxin disulfide (R03105, EC 2.8.1.2). Catalysed by thiosulfate/3-mercaptopyruvate sulfurtransferase: LT85_0803.
* L-Cysteine <=> D-Cysteine (R00903, EC 5.1.1.10). Catalysed by amino-acid racemase: LT85_1332.
* 3-Sulfino-L-alanine <=> Sulfur dioxide. 3-Sulfino-L-alanine <=> L-Alanine + Sulfur dioxide (R00863, EC 4.1.1.12). Catalysed by aspartate 4-decarboxylase: LT85_0123.
* L-Cysteine + [Enzyme]-cysteine <=> [Enzyme]-S-sulfanylcysteine. [Enzyme]-cysteine + L-Cysteine <=> [Enzyme]-S-sulfanylcysteine + L-Alanine (R07460, EC 2.8.1.7). Catalysed by cysteine desulfurase: LT85_0930, LT85_1417.
* Methylglyoxal <=> Hydroxyacetone. Methylglyoxal + NADPH + H+ <=> Hydroxyacetone + NADP+ (R02528, EC 1.1.1.-). Catalysed by NADP-dependent alcohol dehydrogenase: yqhD (LT85_3242).
* Phosphoenolpyruvate <=> Pyruvate. Nucleoside triphosphate + Pyruvate <=> NDP + Phosphoenolpyruvate (R02320, EC 2.7.1.40). Catalysed by pyruvate kinase: LT85_3978, LT85_4332.
* Oxaloacetate <=> L-Aspartate. L-Aspartate + H2O + Oxygen <=> Oxaloacetate + Ammonia + Hydrogen peroxide (R00357, EC 1.4.3.16). Catalysed by L-aspartate oxidase: LT85_3379.
* 2-Oxoglutarate <=> Succinyl-CoA. 2-Oxoglutarate + CoA + NAD+ <=> Succinyl-CoA + CO2 + NADH + H+ (R08549, EC 1.2.1.105). Catalysed by 2-oxoglutarate dehydrogenase E1 component: LT85_2895; dihydrolipoyl dehydrogenase: LT85_2893, LT85_4069; 2-oxoglutarate dehydrogenase E2 component (dihydrolipoamide succinyltransferase): LT85_2894.
* L-Glutamine <=> D-Glutamine (R00579, EC 5.1.1.10). Catalysed by amino-acid racemase: LT85_1332.
* Long-chain acyl-[acyl-carrier protein] <=> 5'-Methylthioadenosine. Acyl-[acyl-carrier protein] + S-Adenosyl-L-methionine <=> Acyl-carrier protein + 5'-Methylthioadenosine + N-Acyl-L-homoserine lactone (R08940, EC 2.3.1.184). Catalysed by acyl homoserine lactone synthase: solI (LT85_2669).
* 2-Methylpropanoyl-CoA <=> 2-Methylprop-2-enoyl-CoA. 2-Methylpropanoyl-CoA + Acceptor <=> 2-Methylprop-2-enoyl-CoA + Reduced acceptor (R02661, EC 1.3.8.7). Catalysed by acyl-CoA dehydrogenase: LT85_4361.
* 2-Methylprop-2-enoyl-CoA <=> (S)-3-Hydroxyisobutyryl-CoA. 2-Methylprop-2-enoyl-CoA + H2O <=> (S)-3-Hydroxyisobutyryl-CoA (R04224, EC 4.2.1.17). Catalysed by enoyl-CoA hydratase: LT85_0779; 3-hydroxyacyl-CoA dehydrogenase / enoyl-CoA hydratase / 3-hydroxybutyryl-CoA epimerase: LT85_3596.
* (S)-3-Hydroxyisobutyrate <=> (S)-Methylmalonate semialdehyde. (S)-3-Hydroxyisobutyrate + NAD+ <=> (S)-Methylmalonate semialdehyde + NADH + H+ (R05066, EC 1.1.1.31). Catalysed by 3-hydroxyisobutyrate dehydrogenase: LT85_1843.
* (S)-Methylmalonate semialdehyde <=> Propanoyl-CoA. (S)-Methylmalonate semialdehyde + CoA + NAD+ <=> Propanoyl-CoA + CO2 + NADH + H+ (R00935, EC 1.2.1.27). Catalysed by malonate-semialdehyde dehydrogenase (acetylating) / methylmalonate-semialdehyde dehydrogenase: LT85_1842, LT85_4970.
* (S)-Methylmalonate semialdehyde <=> Methylmalonate. (S)-Methylmalonate semialdehyde + NAD+ + H2O <=> Methylmalonate + NADH + H+ (R03869, EC 1.2.1.3). Catalysed by aldehyde dehydrogenase (NAD+): LT85_0030, LT85_0521.
* (S)-Methylmalonate semialdehyde <=> L-3-Aminoisobutanoate. L-Alanine + (S)-Methylmalonate semialdehyde <=> Pyruvate + L-3-Aminoisobutanoate (R04187, EC 2.6.1.18). Catalysed by beta-alanine--pyruvate transaminase: LT85_0068, LT85_3951.
* (9Z,12Z,15Z)-Octadecatrienoic acid <=> Phosphatidylcholine. Phosphatidylcholine + H2O <=> 1-Acyl-sn-glycero-3-phosphocholine + (9Z,12Z,15Z)-Octadecatrienoic acid (R07859, EC 3.1.1.4). Catalysed by phospholipase A1/A2: LT85_1573.
* Phosphatidylcholine <=> Phosphatidate. Phosphatidylcholine + H2O <=> Phosphatidate + Choline (R01310, EC 3.1.4.4). Catalysed by phospholipase D1/2: LT85_0735.
* (9Z,12Z,15Z)-Octadecatrienoic acid <=> Phosphatidylcholine. Phosphatidylcholine + H2O <=> 2-Acyl-sn-glycero-3-phosphocholine + (9Z,12Z,15Z)-Octadecatrienoic acid (R07860, EC 3.1.1.32). Catalysed by phospholipase A1/A2: LT85_1573.
* D-Phenylalanine <=> Phenylpyruvate. D-Phenylalanine + H2O + Quinone <=> Phenylpyruvate + Ammonia + Hydroquinone (R01374, EC 1.4.5.1). Catalysed by D-amino-acid dehydrogenase: LT85_0529, LT85_0597, LT85_1077, LT85_2213, LT85_4820.
* Phenylpyruvate <=> 2-Hydroxyphenylacetate. Phenylpyruvate + Oxygen <=> 2-Hydroxyphenylacetate + CO2 (R01372, EC 1.13.11.27). Catalysed by 4-hydroxyphenylpyruvate dioxygenase: LT85_1751, LT85_3189.
* D-Phenylalanine <=> Phenylpyruvate. D-Phenylalanine + 2-Oxoglutarate <=> Phenylpyruvate + D-Glutamate (R01582, EC 2.6.1.21). Catalysed by D-alanine transaminase: LT85_4777.
* 2-Phenylacetamide <=> Phenylacetic acid. 2-Phenylacetamide + H2O <=> Phenylacetic acid + Ammonia (R02540, EC 3.5.1.4). Catalysed by amidase: LT85_3584.
* 3-Fumarylpyruvate <=> Fumarate + Pyruvate. 3-Fumarylpyruvate + H2O <=> Fumarate + Pyruvate (R01085, EC 3.7.1.20). Catalysed by fumarylpyruvate hydrolase: LT85_3922.
* L-Phenylalanine <=> 2-Phenylacetamide. L-Phenylalanine + Oxygen <=> 2-Phenylacetamide + CO2 (R00698, EC 1.11.1.21). Catalysed by catalase-peroxidase: LT85_0308.
* L-Phenylalanine <=> L-Tyrosine. Tetrahydrobiopterin + L-Phenylalanine + Oxygen <=> Dihydrobiopterin + L-Tyrosine + H2O (R01795, EC 1.14.16.1). Catalysed by phenylalanine-4-hydroxylase: LT85_4572.
* Isoquercitrin <=> Rutin. Rutin + H2O <=> Isoquercitrin + beta-L-Rhamnose (R13063, EC 3.2.1.40). Catalysed by alpha-L-rhamnosidase: LT85_2532.
* 4-Coumaryl alcohol <=> p-Hydroxyphenyl lignin (R04007, EC 1.11.1.21). Catalysed by catalase-peroxidase: LT85_0308.
* Coniferyl alcohol <=> Guaiacyl lignin (R02596, EC 1.11.1.21). Catalysed by catalase-peroxidase: LT85_0308.
* Sinapyl alcohol <=> Syringyl lignin (R03919, EC 1.11.1.21). Catalysed by catalase-peroxidase: LT85_0308.
* Itaconate <=> Itaconyl-CoA. ATP + Itaconate + CoA <=> ADP + Orthophosphate + Itaconyl-CoA (R02404, EC 6.2.1.5). Catalysed by succinyl-CoA synthetase alpha subunit: LT85_4346; succinyl-CoA synthetase beta subunit: LT85_4347.
* 2-Deoxy-5-keto-D-gluconic acid 6-phosphate <=> 2-Deoxy-5-keto-D-gluconic acid. 2-Deoxy-5-keto-D-gluconic acid + ATP <=> 2-Deoxy-5-keto-D-gluconic acid 6-phosphate + ADP (R05661, EC 2.7.1.92). Catalysed by 5-dehydro-2-deoxygluconokinase: LT85_2686.
* D-Fructose 6-phosphate <=> D-Fructose 1,6-bisphosphate. Diphosphate + D-Fructose 6-phosphate <=> Orthophosphate + D-Fructose 1,6-bisphosphate (R00764, EC 2.7.1.90). Catalysed by ATP-dependent phosphofructokinase / diphosphate-dependent phosphofructokinase: LT85_2038.
* GTP <=> Guanosine 3'-diphosphate 5'-triphosphate. ATP + GTP <=> AMP + Guanosine 3'-diphosphate 5'-triphosphate (R00429, EC 2.7.6.5). Catalysed by GTP pyrophosphokinase: LT85_3121; GTP diphosphokinase / guanosine-3',5'-bis(diphosphate) 3'-diphosphatase: LT85_2353.
* Guanosine 3'-diphosphate 5'-triphosphate <=> Guanosine 3',5'-bis(diphosphate). Guanosine 3'-diphosphate 5'-triphosphate + H2O <=> Guanosine 3',5'-bis(diphosphate) + Orthophosphate (R03409, EC 3.6.1.11, 3.6.1.40). Catalysed by exopolyphosphatase / guanosine-5'-triphosphate,3'-diphosphate pyrophosphatase: LT85_2886.
* Guanosine 3',5'-bis(diphosphate) <=> GDP. Guanosine 3',5'-bis(diphosphate) + H2O <=> GDP + Diphosphate (R00336, EC 3.1.7.2). Catalysed by GTP diphosphokinase / guanosine-3',5'-bis(diphosphate) 3'-diphosphatase: LT85_2353.
* GDP <=> GTP. GTP + Pyruvate <=> GDP + Phosphoenolpyruvate (R00430, EC 2.7.1.40). Catalysed by pyruvate kinase: LT85_3978, LT85_4332.
* Guanosine <=> Guanine. Guanosine + H2O <=> Guanine + D-Ribose (R01677, EC 3.2.2.1). Catalysed by purine nucleosidase: LT85_4668.
* Xanthosine <=> Xanthine. Xanthosine + H2O <=> Xanthine + D-Ribose (R02143, EC 3.2.2.1). Catalysed by purine nucleosidase: LT85_4668.
* Xanthosine 5'-phosphate <=> Xanthosine. Xanthosine 5'-phosphate + H2O <=> Xanthosine + Orthophosphate (R02719, EC 3.1.3.5). Catalysed by 5'-nucleotidase: LT85_0942, LT85_4648; 5'/3'-nucleotidase: surE.
* Xanthosine <=> Xanthine. Xanthosine + Orthophosphate <=> Xanthine + alpha-D-Ribose 1-phosphate (R02297, EC 2.4.2.1). Catalysed by purine/pyrimidine-nucleoside phosphorylase: LT85_1267.
* dGTP <=> dGMP. dGTP + H2O <=> dGMP + Diphosphate (R01855, EC 3.6.1.-). Catalysed by XTP/dITP diphosphohydrolase: LT85_2830.
* dGTP <=> Deoxyguanosine. dGTP + H2O <=> Deoxyguanosine + Triphosphate (R01856, EC 3.1.5.1). Catalysed by dGTPase: LT85_0451.
* Deoxyguanosine <=> dGMP. dGMP + H2O <=> Deoxyguanosine + Orthophosphate (R01968, EC 3.1.3.5). Catalysed by 5'-nucleotidase: LT85_0942, LT85_4648; 5'/3'-nucleotidase: surE.
* Dihydrofolate <=> Folate. Dihydrofolate + NAD+ <=> Folate + NADH + H+ (R02235, EC 1.5.1.3). Catalysed by dihydrofolate reductase: LT85_3340.
* Folate <=> Tetrahydrofolate. Tetrahydrofolate + 2 NAD+ <=> Folate + 2 NADH + 2 H+ (R00937, EC 1.5.1.3). Catalysed by dihydrofolate reductase: LT85_3340.
* Tetrahydrofolate <=> 10-Formyltetrahydrofolate. 10-Formyltetrahydrofolate + H2O <=> Formate + Tetrahydrofolate (R00944, EC 3.5.1.10). Catalysed by formyltetrahydrofolate deformylase: LT85_3329.
* Folinic acid <=> 5,10-Methenyltetrahydrofolate. ATP + Folinic acid + H+ <=> ADP + Orthophosphate + 5,10-Methenyltetrahydrofolate (R02301, EC 6.3.3.2). Catalysed by 5-formyltetrahydrofolate cyclo-ligase: LT85_4579.
* Tetrahydrofolate <=> 10-Formyltetrahydrofolate. L-Methionyl-tRNA + 10-Formyltetrahydrofolate <=> Tetrahydrofolate + N-Formylmethionyl-tRNA (R03940, EC 2.1.2.9). Catalysed by methionyl-tRNA formyltransferase: LT85_2155, LT85_4676.
* Tetrahydrofolate <=> 5,10-Methenyltetrahydrofolate. 5'-Phosphoribosylglycinamide + 5,10-Methenyltetrahydrofolate + H2O <=> 5'-Phosphoribosyl-N-formylglycinamide + Tetrahydrofolate (R04326, EC 2.1.2.2). Catalysed by phosphoribosylglycinamide formyltransferase 1: LT85_3541.
* Folate <=> Tetrahydrofolate. Tetrahydrofolate + 2 NADP+ <=> Folate + 2 NADPH + 2 H+ (R00940, EC 1.5.1.3). Catalysed by dihydrofolate reductase: LT85_3340.
* Dihydrofolate <=> Folate. Dihydrofolate + NADP+ <=> Folate + NADPH + H+ (R02236, EC 1.5.1.3). Catalysed by dihydrofolate reductase: LT85_3340.
* L-Methionine <=> Methanethiol. O-Acetyl-L-homoserine + Methanethiol <=> L-Methionine + Acetate (R00651, EC 2.5.1.49). Catalysed by O-acetylhomoserine (thiol)-lyase: LT85_1659, LT85_2739.
* Thiosulfate <=> Sulfite. Thiosulfate + Cyanide ion <=> Sulfite + Thiocyanate (R01931, EC 2.8.1.1). Catalysed by thiosulfate/3-mercaptopyruvate sulfurtransferase: LT85_0803.
* Sulfite <=> Sulfate. Sulfite + H2O + 2 Ferricytochrome c <=> Sulfate + 2 Ferrocytochrome c + 2 H+ (R00528, EC 1.8.2.1). Catalysed by sulfite dehydrogenase (cytochrome) subunit A: LT85_2006.
* P1,P4-Bis(5'-adenosyl)tetraphosphate <=> ADP. P1,P4-Bis(5'-adenosyl)tetraphosphate + H2O <=> 2 ADP (R00125, EC 3.6.1.41). Catalysed by bis(5'-nucleosyl)-tetraphosphatase (symmetrical): LT85_0886.
* AMP <=> Adenine. AMP + H2O <=> Adenine + D-Ribose 5-phosphate (R00182, EC 3.2.2.4). Catalysed by AMP nucleosidase: LT85_0552.
* AMP <=> Adenosine. ATP + Adenosine <=> ADP + AMP (R00185, EC 2.7.1.20). Catalysed by adenosine kinase: LT85_0855.
* Adenosine <=> Adenine. Adenosine + H2O <=> Adenine + D-Ribose (R01245, EC 3.2.2.1). Catalysed by purine nucleosidase: LT85_4668.
* Adenosine <=> Adenine. Adenosine + Orthophosphate <=> Adenine + alpha-D-Ribose 1-phosphate (R01561, EC 2.4.2.1). Catalysed by purine-nucleoside/S-methyl-5'-thioadenosine phosphorylase / adenosine deaminase: LT85_2878; purine/pyrimidine-nucleoside phosphorylase: LT85_1267.
* 3',5'-Cyclic AMP <=> AMP. 3',5'-Cyclic AMP + H2O <=> AMP (R00191, EC 3.1.4.53). Catalysed by 3',5'-cyclic-AMP phosphodiesterase: LT85_4312.
* dATP <=> dADP. dATP + Pyruvate <=> dADP + Phosphoenolpyruvate (R01138, EC 2.7.1.40). Catalysed by pyruvate kinase: LT85_3978, LT85_4332.
* dADP <=> dAMP. ATP + dAMP <=> ADP + dADP (R01547, EC 2.7.4.3). Catalysed by adenylate kinase: LT85_3570.
* dAMP <=> Deoxyadenosine. dAMP + H2O <=> Deoxyadenosine + Orthophosphate (R02088, EC 3.1.3.5). Catalysed by 5'-nucleotidase: LT85_0942, LT85_4648; 5'/3'-nucleotidase: surE.
* Methanesulfonic acid <=> Sulfite. Methanesulfonic acid + Reduced FMN + Oxygen <=> FMN + Sulfite + H2O + Formaldehyde (R10206, EC 1.14.14.34, 1.14.14.5). Catalysed by FMN reductase: LT85_1535; alkanesulfonate monooxygenase: LT85_1538.
* L-Methionine <=> L-Methionine S-oxide. L-Methionine + Thioredoxin disulfide + H2O <=> L-Methionine S-oxide + Thioredoxin (R02025, EC 1.8.4.14). Catalysed by L-methionine (R)-S-oxide reductase: LT85_0265.
* Cob(I)yrinate a,c diamide <=> Adenosyl cobyrinate a,c diamide. Cob(I)yrinate a,c diamide + ATP <=> Adenosyl cobyrinate a,c diamide + Triphosphate (R05220, EC 2.5.1.17). Catalysed by cob(I)alamin adenosyltransferase: LT85_0813.
* Inosine <=> Hypoxanthine. Inosine + H2O <=> Hypoxanthine + D-Ribose (R01770, EC 3.2.2.1). Catalysed by purine nucleosidase: LT85_4668.
* Hypoxanthine <=> Adenine. Adenine + H2O <=> Hypoxanthine + Ammonia (R01244, EC 3.5.4.2). Catalysed by adenine deaminase: LT85_3366.
* Dimethylallyl diphosphate <=> tRNA containing 6-isopentenyladenosine. Dimethylallyl diphosphate + tRNA adenine <=> Diphosphate + tRNA containing 6-isopentenyladenosine (R01122, EC 2.5.1.75). Catalysed by tRNA dimethylallyltransferase: LT85_4086.
* 3-Methyl-2-oxobutanoic acid <=> L-Valine. L-Valine + Pyruvate <=> 3-Methyl-2-oxobutanoic acid + L-Alanine (R01215, EC 2.6.1.66). Catalysed by alanine-synthesizing transaminase: LT85_2161.
* 3-Methyl-2-oxobutanoic acid <=> L-Valine. L-Valine + H2O + NAD+ <=> 3-Methyl-2-oxobutanoic acid + Ammonia + NADH + H+ (R01434, EC 1.4.1.9). Catalysed by leucine dehydrogenase: LT85_0184.
* (S)-3-Methyl-2-oxopentanoic acid <=> L-Isoleucine. L-Isoleucine + NAD+ + H2O <=> (S)-3-Methyl-2-oxopentanoic acid + Ammonia + NADH + H+ (R02196, EC 1.4.1.9). Catalysed by leucine dehydrogenase: LT85_0184.
* alpha-D-Glucose <=> D-Fructose (R00878, EC 5.3.1.5). Catalysed by xylose isomerase: LT85_1350.
* D-Fructose <=> D-Fructose 6-phosphate. ATP + D-Fructose <=> ADP + D-Fructose 6-phosphate (R00760, EC 2.7.1.4). Catalysed by fructokinase: LT85_0764, LT85_3318.
* D-Fructose 1-phosphate <=> Glycerone phosphate. D-Fructose 1-phosphate <=> Glycerone phosphate + D-Glyceraldehyde (R02568, EC 4.1.2.13). Catalysed by fructose-bisphosphate aldolase, class I: LT85_2037; fructose-bisphosphate aldolase, class II: LT85_4331.
* D-Mannose <=> D-Mannose 6-phosphate. Protein N(pi)-phospho-L-histidine + D-Mannose <=> Protein histidine + D-Mannose 6-phosphate (R02630, EC 2.7.1.191). Catalysed by mannose PTS system EIIA component: LT85_4729.
* alpha-D-Glucose <=> beta-D-Glucose (R01602, EC 5.1.3.3). Catalysed by aldose 1-epimerase: LT85_0822, LT85_1348.
* beta-D-Glucose <=> beta-D-Glucose 6-phosphate. ATP + beta-D-Glucose <=> ADP + beta-D-Glucose 6-phosphate (R01600, EC 2.7.1.2). Catalysed by glucokinase: LT85_3322.
* CTP <=> CMP. CTP + H2O <=> CMP + Diphosphate (R00515, EC 3.6.1.-). Catalysed by nucleoside triphosphate pyrophosphatase: LT85_1189.
* CMP <=> Cytidine. CMP + H2O <=> Cytidine + Orthophosphate (R00511, EC 3.1.3.5). Catalysed by 5'-nucleotidase: LT85_0942, LT85_4648; 5'/3'-nucleotidase: surE.
* Uracil <=> Cytosine. Cytosine + H2O <=> Uracil + Ammonia (R00974, EC 3.5.4.1). Catalysed by cytosine/creatinine deaminase: LT85_1470.
* Cytidine <=> Cytosine. Cytidine + Orthophosphate <=> Cytosine + alpha-D-Ribose 1-phosphate (R02296, EC 2.4.2.2). Catalysed by purine/pyrimidine-nucleoside phosphorylase: LT85_1267.
* CDP <=> CMP. ATP + CMP <=> ADP + CDP (R00512, EC 2.7.4.25). Catalysed by CMP/dCMP kinase: LT85_4295.
* dCTP <=> dUTP. dCTP + H2O <=> dUTP + Ammonia (R02325, EC 3.5.4.13). Catalysed by dCTP deaminase: LT85_3344.
* dUDP <=> dUMP. ATP + dUMP <=> ADP + dUDP (R02098, EC 2.7.4.9). Catalysed by dTMP kinase: LT85_2834.
* D-Lysine <=> 6-Amino-2-oxohexanoate. D-Lysine + 2-Oxo acid <=> 6-Amino-2-oxohexanoate + D-Amino acid (R02851, EC 2.6.1.21). Catalysed by D-alanine transaminase: LT85_4777.
* L-Pipecolate <=> Delta1-Piperideine-2-carboxylate. L-Pipecolate + NAD+ <=> Delta1-Piperideine-2-carboxylate + NADH + H+ (R02201, EC 1.5.1.1). Catalysed by 1-piperideine-2-carboxylate/1-pyrroline-2-carboxylate reductase [NAD(P)H]: LT85_4058.
* L-Serine <=> D-Serine (R00589, EC 5.1.1.10). Catalysed by amino-acid racemase: LT85_1332.
* D-Serine <=> Pyruvate. D-Serine <=> Pyruvate + Ammonia (R00221, EC 4.3.1.18). Catalysed by D-serine dehydratase: LT85_3493.
* L-Serine <=> Dehydroalanine. L-Serine <=> Dehydroalanine + H2O (R00590, EC 4.3.1.17). Catalysed by L-serine dehydratase: LT85_1482; L-serine/L-threonine ammonia-lyase: LT85_4864.
* L-Serine <=> L-Cysteine. L-Serine + Hydrogen sulfide <=> L-Cysteine + H2O (R00891, EC 4.2.1.22). Catalysed by cystathionine beta-synthase: LT85_3220.
* L-Serine <=> 5,10-Methylenetetrahydromethanopterin. L-Serine + 5,6,7,8-Tetrahydromethanopterin <=> 5,10-Methylenetetrahydromethanopterin + Glycine + H2O (R09099, EC 2.1.2.1). Catalysed by glycine hydroxymethyltransferase: LT85_1454, LT85_3891.
* D-Glycerate <=> 2-Hydroxy-3-oxopropanoate. D-Glycerate + NAD+ <=> 2-Hydroxy-3-oxopropanoate + NADH + H+ (R01745, EC 1.1.1.60). Catalysed by 2-hydroxy-3-oxopropionate reductase: LT85_3980.
* D-Glycerate <=> 2-Hydroxy-3-oxopropanoate. D-Glycerate + NADP+ <=> 2-Hydroxy-3-oxopropanoate + NADPH + H+ (R01747, EC 1.1.1.60). Catalysed by 2-hydroxy-3-oxopropionate reductase: LT85_3980.
* Chitin <=> N-Acetyl-D-glucosamine. Chitin + H2O <=> N-Acetyl-D-glucosamine + Chitin (R01206, EC 3.2.1.14). Catalysed by chitinase: chiII (LT85_1586), chiI (LT85_1589), LT85_2579.
* N-Acetyl-D-glucosamine <=> N-Acetyl-alpha-D-glucosamine 1-phosphate. N-Acetyl-D-glucosamine + ATP <=> N-Acetyl-alpha-D-glucosamine 1-phosphate + ADP (R08968, EC 2.7.1.162, 2.7.1.-). Catalysed by N-acetylmuramate 1-kinase: LT85_4143.
* Chitosan <=> D-Glucosaminide. Chitosan + H2O <=> D-Glucosaminide + Chitosan (R02833, EC 3.2.1.132). Catalysed by chitosanase: LT85_2580.
* Chitin <=> Chitobiose. Chitin + H2O <=> Chitobiose + Chitin (R02334, EC 3.2.1.14). Catalysed by chitinase: chiII, chiI, LT85_2579.
* Chitobiose <=> N-Acetyl-D-glucosamine. Chitobiose + H2O <=> 2 N-Acetyl-D-glucosamine (R00022, EC 3.2.1.52). Catalysed by beta-N-acetylhexosaminidase: LT85_1583, LT85_1712.
* Uroporphyrinogen I <=> Coproporphyrinogen I. Uroporphyrinogen I <=> Coproporphyrinogen I + 4 CO2 (R04972, EC 4.1.1.37). Catalysed by uroporphyrinogen decarboxylase: LT85_4921.
* Heme <=> Heme O. Heme + H2O + trans,trans-Farnesyl diphosphate <=> Heme O + Diphosphate (R07411, EC 2.5.1.141). Catalysed by heme o synthase: LT85_0614.
